# Cardiolipin Biosynthesis CL(13:0/a-17:0/22:0/25:0) (SMP0271206)

Organism: Mus musculus
Category: Metabolite Pathway / Metabolic

## Reactions among these elements
1. Dihydroxyacetone phosphate + NADH => Glycerol 3-phosphate + NAD; catalyst: Glycerol-3-phosphate dehydrogenase [NAD(+)], cytoplasmic (Gpd1)

## Proteins
Glycerol-3-phosphate dehydrogenase [NAD(+)], cytoplasmic (Gpd1, P13707); Glycerol-3-phosphate dehydrogenase [NAD(+)], cytoplasmic (Gpd1, Q5DTS5); 1-Acyl-sn-glycerol-3-phosphate acyltransferase epsilon (Agpat5, Q9D1E8); 1-acyl-sn-glycerol-3-phosphate acyltransferase epsilon (Agpat5, Q8CGN6); Phosphatidate cytidylyltransferase 2 (Cds2, Q99L43); Phosphatidate cytidylyltransferase 2 (Cds2, Q6NSU1); CDP-diacylglycerol--glycerol-3-phosphate 3-phosphatidyltransferase, mitochondrial (Pgs1, Q8BHF7); CDP-diacylglycerol--glycerol-3-phosphate 3-phosphatidyltransferase, mitochondrial (Pgs1, Q8R4R7); Phosphatidylglycerophosphatase and protein-tyrosine phosphatase 1 (Ptpmt1, Q66GT5); Phosphatidylglycerophosphatase and protein-tyrosine phosphatase 1 (Ptpmt1, Q9D622); Glycerol-3-phosphate acyltransferase; Cardiolipin synthase

## Genes in the diagram
Gpam, Crls1

## Metabolites
Anteisoheptadecanoyl-CoA; CDP-DG(22:0/25:0); Coenzyme A; Cytidine monophosphate; Cytidine triphosphate; Dihydroxyacetone phosphate; Glycerol 3-phosphate; Hydrogen Ion; NAD; NADH; PG(16:0/16:0); Phosphate; Pyrophosphate; Tridecanoyl-CoA; Water

## Description
Cardiolipin (CL) is an important component of the inner mitochondrial membrane where it constitutes about 20% of the total lipid composition. It is essential for the optimal function of numerous enzymes that are involved in mitochondrial energy metabolism (Wikipedia). Cardiolipin biosynthesis occurs mainly in the mitochondria, but there also exists an alternative synthesis route for CDP-diacylglycerol that takes place in the endoplasmic reticulum. This second route may supplement this pathway. All membrane-localized enzymes are coloured dark green in the image. First, dihydroxyacetone phosphate (or glycerone phosphate) from glycolysis is used by the cytosolic enzyme glycerol-3-phosphate dehydrogenase [NAD(+)] to synthesize sn-glycerol 3-phosphate. Second, the mitochondrial outer membrane enzyme glycerol-3-phosphate acyltransferase esterifies an acyl-group to the sn-1 position of sn-glycerol 3-phosphate to form 1-acyl-sn-glycerol 3-phosphate (lysophosphatidic acid or LPA). Third, the enzyme 1-acyl-sn-glycerol-3-phosphate acyltransferase converts LPA into phosphatidic acid (PA or 1,2-diacyl-sn-glycerol 3-phosphate) by esterifying an acyl-group to the sn-2 position of the glycerol backbone. PA is then transferred to the inner mitochondrial membrane to continue cardiolipin synthesis. Fourth, magnesium-dependent phosphatidate cytidylyltransferase catalyzes the conversion of PA into CDP-diacylglycerol. Fifth, CDP-diacylglycerol--glycerol-3-phosphate 3-phosphatidyltransferase synthesizes phosphatidylglycerophosphate (PGP). Sixth, phosphatidylglycerophosphatase and protein-tyrosine phosphatase dephosphorylates PGP to form phosphatidylglycerol (PG). Last, cardiolipin synthase catalyzes the synthesis of cardiolipin by transferring a phosphatidyl group from a second CDP-diacylglycerol to PG. It requires a divalent metal cation cofactor.

## References
PMID 3027100, PMID 3755721, PMID 3015943, PMID 1721057, PMID 16682971, PMID 16141072